Lactobacillus plantarum FMNP01 (Tjmoutinho/Lactobacillus): Naphthalene degradation
Organism: Lactiplantibacillus plantarum
7 reactions and 6 genes.
The model file names no subsystems; reactions are grouped by the subsystem or pathway that their identifiers have in BiGG, VMH, KEGG or MetaCyc, so a group may be only a fragment of its pathway.

reaction | equation | compartment | EC | gene rule | PMID
rxn04723_c: rxn04723 | H2O + NAD + 3-Methylsalicylaldehyde <-> NADH + 2 H+ + 3-Methylsalicylate | cytosol | 1.2.1.- | 1590__SBML_DOTJSBML_DOT__peg_._1182 | -
rxn04736_c: (2-naphthyl)methanol:NAD+ oxidoreductase | NAD + (2-Naphthyl)methanol <-> NADH + H+ + 2-Naphthaldehyde | cytosol | 1.1.1.1 | 1590__SBML_DOTJSBML_DOT__peg_._1984 or 1590__SBML_DOTJSBML_DOT__peg_._283 or 1590__SBML_DOTJSBML_DOT__peg_._3056 or 1590__SBML_DOTJSBML_DOT__peg_._777 or 1590__SBML_DOTJSBML_DOT__peg_._933 | -
rxn04737_c: rxn04737 | H2O + NAD + 2-Naphthaldehyde <-> NADH + 2 H+ + 2-Naphthoic acid | cytosol | 1.2.1.- | 1590__SBML_DOTJSBML_DOT__peg_._1182 | -
rxn02107_c: salicylaldehyde:NAD+ oxidoreductase | H2O + NAD + Salicylaldehyde <-> NADH + 2 H+ + SALC | cytosol | 1.2.1.-, 1.2.1.65 | 1590__SBML_DOTJSBML_DOT__peg_._1182 | -
rxn04726_c: 1-hydroxymethylnaphthalene:NAD+ oxidoreductase | NAD + 1-Naphthalenemethanol <-> NADH + H+ + 1-Naphthaldehyde | cytosol | 1.1.1.1 | 1590__SBML_DOTJSBML_DOT__peg_._1984 or 1590__SBML_DOTJSBML_DOT__peg_._283 or 1590__SBML_DOTJSBML_DOT__peg_._3056 or 1590__SBML_DOTJSBML_DOT__peg_._777 or 1590__SBML_DOTJSBML_DOT__peg_._933 | -
rxn04727_c: rxn04727 | H2O + NAD + 1-Naphthaldehyde <-> NADH + 2 H+ + 1-Naphthoic acid | cytosol | 1.2.1.- | 1590__SBML_DOTJSBML_DOT__peg_._1182 | -
rxn04744_c: rxn04744 | H2O + NAD + 4-Hydroxymethylsalicylaldehyde <-> NADH + 2 H+ + 4-Hydroxymethylsalicylate | cytosol | 1.2.1.- | 1590__SBML_DOTJSBML_DOT__peg_._1182 | -